One subsystem of Sinorhizobium_meliloti_1021_SEED_model (yw595/SEED), a genome-scale metabolic model of Sinorhizobium meliloti 1021: 3 reactions and 2 genes.

reaction | equation | compartment | EC | gene rule | PMID
MECDPDH | NADH + H+ + 2-C-methyl-D-erythritol2-4-cyclodiphosphate → H2O + NAD + 1-Hydroxy-2-methyl-2-butenyl 4-diphosphate | cytosol | - | peg.4565 | -
1-hydroxy-2-methyl-2-(E)-butenyl 4-diphosphate reductase (ipdp) | NADH + H+ + 1-Hydroxy-2-methyl-2-butenyl 4-diphosphate → H2O + NAD + Isopentenyldiphosphate | cytosol | 1.17.1.2 | peg.2206 | -
1-hydroxy-2-methyl-2-(E)-butenyl 4-diphosphate reductase (dmpp) | NADH + H+ + 1-Hydroxy-2-methyl-2-butenyl 4-diphosphate → H2O + NAD + DMAPP | cytosol | 1.17.1.2 | peg.2206 | -

Genes: peg.2206, peg.4565

Subsystem: Isoprenoid Biosynthesis